Cardiolipin Biosynthesis CL(13:0/18:0/18:0/a-21:0) (SMP0622406)

Organism: Rattus norvegicus
Category: Metabolite Pathway / Metabolic
Propagated by homology from SMP0195451

Description:
Cardiolipin (CL) is an important component of the inner mitochondrial membrane where it constitutes about 20% of the total lipid composition. It is essential for the optimal function of numerous enzymes that are involved in mitochondrial energy metabolism (Wikipedia). Cardiolipin biosynthesis occurs mainly in the mitochondria, but there also exists an alternative synthesis route for CDP-diacylglycerol that takes place in the endoplasmic reticulum. This second route may supplement this pathway. All membrane-localized enzymes are coloured dark green in the image. First, dihydroxyacetone phosphate (or glycerone phosphate) from glycolysis is used by the cytosolic enzyme glycerol-3-phosphate dehydrogenase [NAD(+)] to synthesize sn-glycerol 3-phosphate. Second, the mitochondrial outer membrane enzyme glycerol-3-phosphate acyltransferase esterifies an acyl-group to the sn-1 position of sn-glycerol 3-phosphate to form 1-acyl-sn-glycerol 3-phosphate (lysophosphatidic acid or LPA). Third, the enzyme 1-acyl-sn-glycerol-3-phosphate acyltransferase converts LPA into phosphatidic acid (PA or 1,2-diacyl-sn-glycerol 3-phosphate) by esterifying an acyl-group to the sn-2 position of the glycerol backbone. PA is then transferred to the inner mitochondrial membrane to continue cardiolipin synthesis. Fourth, magnesium-dependent phosphatidate cytidylyltransferase catalyzes the conversion of PA into CDP-diacylglycerol. Fifth, CDP-diacylglycerol--glycerol-3-phosphate 3-phosphatidyltransferase synthesizes phosphatidylglycerophosphate (PGP). Sixth, phosphatidylglycerophosphatase and protein-tyrosine phosphatase dephosphorylates PGP to form phosphatidylglycerol (PG). Last, cardiolipin synthase catalyzes the synthesis of cardiolipin by transferring a phosphatidyl group from a second CDP-diacylglycerol to PG. It requires a divalent metal cation cofactor.

References:
PMID 15057822, PMID 22673903, PMID 15489334, PMID 15632090